AGORA2 Streptococcus agalactiae STIR CD 27: Nucleotide interconversion
Organism: Streptococcus agalactiae STIR CD 27
70 reactions and 49 genes.

1. 2,3-Cyclic UMP 3-nucleotidohydrolase (23PDE2), EC 3.1.4.16
   2,3-cyclic UMP(1-) + H2O => 3-UMP(2-) + H+  (cytosol)
   Genes: SAG0131_RS118455 or WP_000033928.1
   MetaNetX MNXR34

2. 2,3-Cyclic CMP 3-nucleotidohydrolase (23PDE4), EC 3.1.4.16
   2,3-Cyclic CMP + H2O => 3-cmp + H+  (cytosol)
   Genes: SAG0131_RS118455 or WP_000033928.1
   MetaNetX MNXR35

3. 2,3-Cyclic AMP 3-nucleotidohydrolase (23PDE7), EC 3.1.4.16
   2,3-Cyclic AMP + H2O => 3-AMP(2-) + H+  (cytosol)
   Genes: SAG0131_RS118455 or WP_000033928.1
   MetaNetX MNXR36

4. 2,3-Cyclic GMP 3-nucleotidohydrolase (23PDE9), EC 3.1.4.16
   2,3-Cyclic GMP + H2O => 3-GMP + H+  (cytosol)
   Genes: SAG0131_RS118455 or WP_000033928.1
   MetaNetX MNXR37

5. Adenylate Kinase (ADK1), EC 2.7.4.3
   AMP + ATP <=> 2 ADP  (cytosol)
   Genes: 1154855.3.1413_17.peg
   Rhea 12976; KEGG R00127; MetaNetX MNXR95450

6. Adentylate Kinase (GTP) (ADK3), EC 2.7.4.10, 2.7.4.4
   AMP + GTP <=> ADP + GDP  (cytosol)
   Genes: 1154855.3.1413_17.peg
   MetaNetX MNXR95452

7. Adenylate Cyclase (ADNCYC), EC 4.6.1.1
   ATP => 3,5-cyclic AMP(1-) + Diphosphate  (cytosol)
   Genes: (SAG0131_RS110920 or QOR44_RS05475) or (SAG0131_RS110920 or QOR44_RS05475)
   Rhea 15392; KEGG R00089; MetaNetX MNXR95444

8. ADPribose Diphosphatase (ADPRDP), EC 3.6.1.13
   ADPribose + H2O => AMP + 2 H+ + alpha-D-Ribose 5-phosphate  (cytosol)
   Genes: WP_000344992.1 or SAG0131_RS117875
   MetaNetX MNXR95480

9. 3, 5-Bisphosphate Nucleotidase (BPNT), EC 3.1.3.7, 3.1.3.97
   H2O + adenosine 3,5-bismonophosphate(4-) => AMP + phosphate  (cytosol)
   Rhea 10043; KEGG R00188; MetaNetX MNXR96321

10. ATPcytidine 5-Phosphotransferase (CYTDK1), EC 2.7.1.213, 2.7.1.48
   ATP + Cytidine => ADP + CMP + H+  (cytosol)
   Genes: SAG0131_RS115985 or udk
   Rhea 24677; KEGG R00513; MetaNetX MNXR97041

11. cytidine kinase (GTP) (CYTDK2), EC 2.7.1.213, 2.7.1.48
   Cytidine + GTP => CMP + GDP + H+  (cytosol)
   Genes: SAG0131_RS115985 or udk
   Rhea 28165; KEGG R00517; MetaNetX MNXR97042

12. Cytidylate Kinase (CMP) (CYTK1), EC 2.7.4.14, 2.7.4.25
   ATP + CMP <=> ADP + CDP  (cytosol)
   Genes: WP_001084717.1 or SAG0131_RS113410
   Rhea 11603; KEGG R00512; MetaNetX MNXR97047

13. adenylate kinase (CTP) (ADK5)
   AMP + CTP <=> ADP + CDP  (cytosol)
   Genes: 1154855.3.1413_17.peg

14. Nucleoside-Diphosphate Kinase (ATP:CDP) (NDPK3), EC 2.7.4.6
   ATP + CDP <=> ADP + CTP  (cytosol)
   Genes: SAG0131_RS114330 or WP_000438314.1
   Rhea 25240; KEGG R00570; MetaNetX MNXR101936

15. ribonucleoside-triphosphate reductase (CTP) (RNTR3), EC 1.17.4.2
   CTP + Reduced thioredoxin => dCTP + H2O + Oxidized thioredoxin  (cytosol)
   Genes: SAG0131_RS120125
   KEGG R02022; MetaNetX MNXR104076

16. adenylate kinase (dCTP) (ADK8)
   AMP + dCTP <=> ADP + dCDP  (cytosol)
   Genes: 1154855.3.1413_17.peg

17. Cytidylate Kinase (dCMP) (CYTK2), EC 2.7.4.13, 2.7.4.14, 2.7.4.25
   ATP + dCMP <=> ADP + dCDP  (cytosol)
   Genes: SAG0131_RS113410 or WP_001084717.1
   Rhea 25097; KEGG R01665; MetaNetX MNXR97053

18. Nucleoside-Diphosphate Kinase (ATP:dCDP) (NDPK7), EC 2.7.4.6
   ATP + dCDP <=> ADP + dCTP  (cytosol)
   Genes: SAG0131_RS114330 or WP_000438314.1
   Rhea 27681; KEGG R02326; MetaNetX MNXR101939

19. Ribonucleoside-Diphosphate Reductase (CDP) (RNDR3), EC 1.17.4.1
   CDP + Reduced thioredoxin => dCDP + H2O + Oxidized thioredoxin  (cytosol)
   Genes: (SAG0131_RS115945 or SAG0131_RS119535) and (SAG0131_RS119545 or SAG0131_RS115950) and (SAG0131_RS118450 or SAG0131_RS119540)
   KEGG R02024; MetaNetX MNXR104064

20. Deoxyuridine Kinase (ATP:Deoxyuridine) (DURIK1), EC 2.7.1.145, 2.7.1.21
   ATP + Deoxyuridine => ADP + dUMP + H+  (cytosol)
   Genes: SAG0131_RS111005 or QOR44_RS05390
   Rhea 28209; KEGG R02099; MetaNetX MNXR97817

21. Thymidylate Synthase (TMDS), EC 2.1.1.45
   dUMP + 5,10-Methylenetetrahydrofolate => 7,8-Dihydrofolate + dTMP  (cytosol)
   Genes: 1154855.3.1565_20.peg
   KEGG R02101; MetaNetX MNXR104889

22. DTMP Kinase (DTMPK), EC 2.7.4.12, 2.7.4.13, 2.7.4.9
   ATP + dTMP => ADP + dTDP  (cytosol)
   Genes: SAG0131_RS117265 or WP_000715592.1
   Rhea 13520; KEGG R02094; MetaNetX MNXR97804

23. adenylate kinase (dTTP) (ADK10)
   AMP + dTTP <=> ADP + dTDP  (cytosol)
   Genes: 1154855.3.1413_17.peg

24. Nucleoside-Diphosphate Kinase (ATP:dTDP) (NDPK4), EC 2.7.4.6
   ATP + dTDP <=> ADP + dTTP  (cytosol)
   Genes: SAG0131_RS114330 or WP_000438314.1
   Rhea 27685; KEGG R02093; MetaNetX MNXR101937

25. ATP:dUMP Phosphotransferase (URIDK3), EC 3.2.1.18
   ATP + dUMP <=> ADP + dUDP  (cytosol)
   Genes: gmk or SAG0131_RS115265
   MetaNetX MNXR70065

26. adenylate kinase (dUTP) (ADK11)
   AMP + dUTP <=> ADP + dUDP  (cytosol)
   Genes: 1154855.3.1413_17.peg

27. Nucleoside-Diphosphate Kinase (ATP:dUDP) (NDPK6), EC 2.7.4.6
   ATP + dUDP <=> ADP + dUTP  (cytosol)
   Genes: SAG0131_RS114330 or WP_000438314.1
   Rhea 28585; KEGG R02331; MetaNetX MNXR101938

28. Deoxyuridine Phosphorylase (DURIPP), EC 2.4.2.1, 2.4.2.2, 2.4.2.3, 2.4.2.4
   Deoxyuridine + phosphate <=> 2-Deoxy-D-ribose 1-phosphate + uracil  (cytosol)
   Genes: (SAG0131_RS117100 or SAG0131_RS117090) or (WP_000173383.1 or deoD)
   Rhea 22827; KEGG R02484; MetaNetX MNXR97818

29. Nucleoside-Diphosphate Kinase (ATP:GDP) (NDPK1), EC 2.7.4.6
   ATP + GDP <=> ADP + GTP  (cytosol)
   Genes: SAG0131_RS114330 or WP_000438314.1
   Rhea 27689; KEGG R00330; MetaNetX MNXR96119

30. Nucleoside-Diphosphate Kinase (ATP:DIDP) (NDPK10), EC 2.7.4.6
   ATP + dIDP <=> ADP + dITP(4-)  (cytosol)
   Genes: WP_000438314.1
   Rhea 30942; KEGG R03530; MetaNetX MNXR101934

31. Nucleoside-Diphosphate Kinase (ATP:UDP) (NDPK2), EC 2.7.4.6
   ATP + UDP <=> ADP + UTP  (cytosol)
   Genes: 1154855.3.1311_16.peg
   Rhea 25101; KEGG R00156; MetaNetX MNXR101935

32. CTP Synthase (NH3) (CTPS1), EC 6.3.4.2
   ATP + Ammonium + UTP => ADP + CTP + 2 H+ + phosphate  (cytosol)
   Genes: SAG0131_RS120300 or (SAG0131_RS116735 or WP_000514048.1)
   Rhea 16600; KEGG R00571; MetaNetX MNXR96944

33. UTPcytidine 5-phosphotransferase (CYTDK4), EC 2.7.1.48
   Cytidine + UTP => CMP + H+ + UDP  (cytosol)
   Genes: SAG0131_RS115985 or udk
   MetaNetX MNXR73672

34. ribonucleoside-triphosphate reductase (UTP) (RNTR4), EC 1.17.4.2
   Reduced thioredoxin + UTP => dUTP + H2O + Oxidized thioredoxin  (cytosol)
   Genes: SAG0131_RS120125
   KEGG R02023; MetaNetX MNXR104079

35. Uridine triphosphate:AMP phosphotransferase (UTPATPT), EC 2.7.4.10
   AMP + UTP <=> ADP + UDP  (cytosol)
   Genes: 1154855.3.1413_17.peg
   MetaNetX MNXR73615

36. ATP:nucleoside-phosphate phosphotransferase (NPPH)
   ATP + Nucleoside phosphate <=> ADP + Nucleoside diphosphate  (cytosol)
   Genes: gmk or SAG0131_RS115265

37. 5-Nucleotidase (AMP) (NTD7), EC 3.1.3.5
   AMP + H2O => Adenosine + phosphate  (cytosol)
   Genes: SAG0131_RS113140
   Rhea 29378; KEGG R00183; MetaNetX MNXR102037

38. Adenosine Kinase (ADNK1), EC 2.7.1.20, 2.7.1.74
   Adenosine + ATP => ADP + AMP + H+  (cytosol)
   Genes: coaE or SAG0131_RS117225
   Rhea 20827; KEGG R00185; MetaNetX MNXR95456

39. Purine-Nucleoside Phosphorylase (Adenosine) (PUNP1), EC 2.4.2.1
   Adenosine + phosphate <=> Adenine + alpha-D-Ribose 1-phosphate  (cytosol)
   Genes: (SAG0131_RS117090 or SAG0131_RS117100) or (WP_000173383.1 or deoD)
   Rhea 27645; KEGG R01561; MetaNetX MNXR103343

40. Purine-Nucleoside Phosphorylase (Xanthosine) (PUNP7), EC 2.4.2.-, 2.4.2.1
   phosphate + xanthosine <=> alpha-D-Ribose 1-phosphate + Xanthine  (cytosol)
   Genes: (SAG0131_RS117100 or SAG0131_RS117090) or (WP_000173383.1 or deoD)
   Rhea 27641; KEGG R02297; MetaNetX MNXR103349

41. Ribonucleoside-Diphosphate Reductase (ADP) (RNDR1), EC 1.17.4.1
   ADP + Reduced thioredoxin => dADP + H2O + Oxidized thioredoxin  (cytosol)
   Genes: (SAG0131_RS115945 or SAG0131_RS119535) and (SAG0131_RS118450 or SAG0131_RS119540) and (SAG0131_RS115950 or SAG0131_RS119545)
   KEGG R02017; MetaNetX MNXR104060

42. adenylate kinase (dATP) (ADK7)
   AMP + dATP <=> ADP + dADP  (cytosol)
   Genes: 1154855.3.1413_17.peg

43. guanylate kinase (GMPdATP) (GK2), EC 2.7.4.8
   dATP + GMP <=> dADP + GDP  (cytosol)
   Genes: SAG0131_RS115265 or gmk
   MetaNetX MNXR69139

44. Nucleoside-Diphosphate Kinase (ATP:dADP) (NDPK8), EC 2.7.4.6
   ATP + dADP <=> ADP + dATP  (cytosol)
   Genes: SAG0131_RS114330 or WP_000438314.1
   Rhea 27677; KEGG R01137; MetaNetX MNXR101940

45. ATP:AMP Phosphotransferase Ec:2.7.4.11 (r0345)
   ATP + dAMP(2-) <=> ADP + dADP  (cytosol)
   Genes: WP_001050421.1 or SAG0131_RS113820
   MetaNetX MNXR68634

46. Ribonucleoside-Diphosphate Reductase (GDP) (RNDR2), EC 1.17.4.1
   GDP + Reduced thioredoxin => dGDP + H2O + Oxidized thioredoxin  (cytosol)
   Genes: (SAG0131_RS119535 or SAG0131_RS115945) and (SAG0131_RS118450 or SAG0131_RS119540) and (SAG0131_RS119545 or SAG0131_RS115950)
   KEGG R02019; MetaNetX MNXR104062

47. adenylate kinase (dGTP) (ADK9)
   AMP + dGTP <=> ADP + dGDP  (cytosol)
   Genes: 1154855.3.1413_17.peg

48. Deoxyguanylate Kinase (dGMP:ATP) (DGK1), EC 2.7.4.12, 2.7.4.13, 2.7.4.8
   ATP + dGMP <=> ADP + dGDP  (cytosol)
   Genes: (SAG0131_RS115265 or gmk) or (gmk or SAG0131_RS115265)
   Rhea 12700; KEGG R02090; MetaNetX MNXR97320

49. Nucleoside-Diphosphate Kinase (ATP:dGDP) (NDPK5), EC 2.7.4.6
   ATP + dGDP <=> ADP + dGTP  (cytosol)
   Genes: SAG0131_RS114330 or WP_000438314.1
   Rhea 27693; KEGG R01857; MetaNetX MNXR96118

50. Nucleoside triphosphate tripolyhydrolase (NTPTP1), EC 3.1.5.1
   dGTP + H2O => Deoxyguanosine + triphosphate(5-)  (cytosol)
   Genes: SAG0131_RS120520
   MetaNetX MNXR69563

51. ATP:Deoxyguanosine 5-Phosphotransferase (r0456), EC 2.7.1.113
   ATP + Deoxyguanosine => ADP + dGMP + H+  (cytosol)
   Genes: ((WP_000909523.1 or SAG0131_RS112070) and SAG0131_RS112070) or SAG0131_RS112070
   MetaNetX MNXR1527

52. 5-Nucleotidase (dGMP) (NTD8), EC 3.1.3.5, 3.1.3.89
   dGMP + H2O => Deoxyguanosine + phosphate  (cytosol)
   Genes: SAG0131_RS113140
   Rhea 29382; KEGG R01968; MetaNetX MNXR102038

53. adenylate kinase (Inorganic triphosphate) (ADK2), EC 2.7.4.3
   AMP + triphosphate(5-) <=> ADP + Diphosphate  (cytosol)
   Genes: WP_001050421.1 or SAG0131_RS113820
   MetaNetX MNXR480

54. Ribonucleoside-Diphosphate Reductase (UDP) (RNDR4), EC 1.17.4.1
   Reduced thioredoxin + UDP => dUDP + H2O + Oxidized thioredoxin  (cytosol)
   Genes: (SAG0131_RS115950 or SAG0131_RS119545) and (SAG0131_RS119540 or SAG0131_RS118450) and (SAG0131_RS119535 or SAG0131_RS115945)
   KEGG R02018; MetaNetX MNXR104066

55. ribonucleoside-triphosphate reductase (ATP) (RNTR1), EC 1.17.4.2
   ATP + Reduced thioredoxin => dATP + H2O + Oxidized thioredoxin  (cytosol)
   Genes: SAG0131_RS120125
   KEGG R02014; MetaNetX MNXR104070

56. ribonucleoside-triphosphate reductase (GTP) (RNTR2), EC 1.17.4.2
   GTP + Reduced thioredoxin => dGTP + H2O + Oxidized thioredoxin  (cytosol)
   Genes: SAG0131_RS120125
   KEGG R02020; MetaNetX MNXR104073

57. Thymidine Kinase (ATP:Thymidine) (TMDK1), EC 2.7.1.145, 2.7.1.21
   ATP + Thymidine => ADP + dTMP + H+  (cytosol)
   Genes: QOR44_RS05390 or SAG0131_RS111005
   KEGG R01567; MetaNetX MNXR104885

58. UMP Kinase (UMPK), EC 2.7.4.14, 2.7.4.22, 2.7.4.4
   ATP + UMP <=> ADP + UDP  (cytosol)
   Genes: (WP_001050421.1 or SAG0131_RS113820) or (SAG0131_RS115265 or gmk)
   KEGG R00158; MetaNetX MNXR105118

59. Adenylosuccinate Synthase (ADSS), EC 6.3.4.4
   L-aspartate + GTP + IMP => N6-(1,2-Dicarboxyethyl)-AMP + GDP + 2 H+ + phosphate  (cytosol)
   Genes: 1154855.3.1780.peg
   Rhea 15756; KEGG R01135; MetaNetX MNXR95495

60. ITPcytidine 5-phosphotransferase (CYTDK3), EC 2.7.4.14
   Cytidine + ITP(3-) => CMP + H+ + IDP(3-)  (cytosol)
   Genes: WP_001084717.1 or SAG0131_RS113410
   MetaNetX MNXR73711

61. Nucleoside-Diphosphate Kinase (ATP:IDP) (NDPK9), EC 2.7.4.6
   ATP + IDP(3-) <=> ADP + ITP(3-)  (cytosol)
   Genes: SAG0131_RS114330 or WP_000438314.1
   Rhea 30350; KEGG R00722; MetaNetX MNXR101941

62. Deoxyadenosine Deaminase (DADA), EC 3.5.4.4
   2-deoxyadenosine + H2O + H+ => Deoxyinosine + Ammonium  (cytosol)
   Genes: WP_000189641.1 or SAG0131_RS119400
   Rhea 28193; KEGG R02556; MetaNetX MNXR97076

63. Deoxyadenosine Kinase (DADNK), EC 2.7.1.145, 2.7.1.74, 2.7.1.76
   ATP + 2-deoxyadenosine => ADP + dAMP(2-) + H+  (cytosol)
   Genes: SAG0131_RS112070 and (WP_000909523.1 or SAG0131_RS112070)
   Rhea 23455; KEGG R02089; MetaNetX MNXR97079

64. 5-Nucleotidase (dAMP) (NTD6), EC 3.1.3.5, 3.1.3.89
   dAMP(2-) + H2O => 2-deoxyadenosine + phosphate  (cytosol)
   Genes: SAG0131_RS113140
   Rhea 29374; KEGG R02088; MetaNetX MNXR102036

65. Guanylate Kinase (GMP:ATP) (GK1), EC 2.7.4.8
   ATP + GMP <=> ADP + GDP  (cytosol)
   Genes: (SAG0131_RS115265 or gmk) or (SAG0131_RS115265 or gmk)
   Rhea 20783; KEGG R00332; MetaNetX MNXR100144

66. GMP Reductase (GMPR), EC 1.7.1.7
   GMP + 2 H+ + NADPH => IMP + NADP+ + Ammonium  (cytosol)
   Genes: 1154855.3.2003.peg
   Rhea 17188; KEGG R01134; MetaNetX MNXR100382

67. IMP Dehydrogenase (IMPD), EC 1.1.1.205
   H2O + IMP + NAD+ => H+ + NADH + Xanthosine 5-phosphate  (cytosol)
   Genes: 1154855.3.1891_19.peg
   Rhea 11711; KEGG R01130; MetaNetX MNXR100830

68. GMP Synthase (GMPS2), EC 6.3.5.2
   ATP + L-glutamine + H2O + Xanthosine 5-phosphate => AMP + L-glutamate + GMP + 2 H+ + Diphosphate  (cytosol)
   Genes: 1154855.3.304_17.peg
   Rhea 11683; KEGG R01231; MetaNetX MNXR100384

69. 5-Nucleotidase (GMP) (NTD9), EC 3.1.3.5
   GMP + H2O => Guanosine + phosphate  (cytosol)
   Genes: SAG0131_RS113140
   Rhea 27717; KEGG R01227; MetaNetX MNXR100381

70. 5-Nucleotidase (XMP) (NTD10), EC 3.1.3.5
   H2O + Xanthosine 5-phosphate => phosphate + xanthosine  (cytosol)
   Genes: SAG0131_RS113140
   Rhea 28533; KEGG R02719; MetaNetX MNXR102029

Genes: SAG0131_RS118455, WP_000033928.1, 1154855.3.1413_17.peg, WP_001050421.1, SAG0131_RS113820, SAG0131_RS110920, QOR44_RS05475, coaE, SAG0131_RS117225, WP_000344992.1, SAG0131_RS117875, 1154855.3.1780.peg, SAG0131_RS120300, SAG0131_RS116735, WP_000514048.1, SAG0131_RS115985, udk, WP_001084717.1, SAG0131_RS113410, WP_000189641.1, SAG0131_RS119400, SAG0131_RS112070, WP_000909523.1, SAG0131_RS115265, gmk, SAG0131_RS117265, WP_000715592.1, SAG0131_RS111005, QOR44_RS05390, SAG0131_RS117100, SAG0131_RS117090, WP_000173383.1, deoD, 1154855.3.2003.peg, 1154855.3.304_17.peg, 1154855.3.1891_19.peg, SAG0131_RS114330, WP_000438314.1, 1154855.3.1311_16.peg, SAG0131_RS113140, SAG0131_RS120520, SAG0131_RS115945, SAG0131_RS119535, SAG0131_RS118450, SAG0131_RS119540, SAG0131_RS115950, SAG0131_RS119545, SAG0131_RS120125, 1154855.3.1565_20.peg